One subsystem of KBase model GCF_900093775.1, a genome-scale metabolic model of Bacillus glycinifermentans: 4 reactions and 5 genes.
The model file names no subsystems; reactions are grouped by the subsystem or pathway that their identifiers have in BiGG, VMH, KEGG or MetaCyc, so a group may be only a fragment of its pathway.

1. AMP,sulfite:thioredoxin-disulfide oxidoreductase(adenosine-5'-phosphosulfate-forming), EC 1.8.4.10
   APS + trdrd → AMP + H+ + Sulfite + trdox  (cytosol)
   Genes: BGLY_RS11405 and BGLY_RS08950

2. hydrogen-sulfide:NADP+ oxidoreductase, EC 1.8.1.2, 1.8.2.2
   3 H2O + 3 NADP + H2S ⇌ 3 NADPH + 3 H+ + Sulfite  (cytosol)
   Genes: BGLY_RS06830 and BGLY_RS06835

3. adenosine 3',5'-bisphosphate,sulfite:oxidized-thioredoxin oxidoreductase (3'-phosphoadenosine-5'-phosphosulfate -forming), EC 1.8.4.8
   3-phosphoadenylylsulfate + trdrd → Adenosine 3-5-bisphosphate + H+ + Sulfite + trdox  (cytosol)
   Genes: BGLY_RS11405 and BGLY_RS08950

4. FMNH2-dependent monooxygenase (methanesulfonate), EC 1.14.14.34
   O2 + FMNH2 + methanesulfonate → H2O + FMN + Formaldehyde + H+ + Sulfite  (cytosol)
   Genes: BGLY_RS05050

Subsystem: Sulfur metabolism